A KEGG organism pathway
Organism: Streptomyces sp. Go-475 (Prokaryotes > Bacteria > Actinomycetota > Streptomyces)
Projected from a reference pathway through KEGG orthologs, so not all of it need apply to this organism.
Only part of this genome's gene assignments is listed here.

## Reactions
- UDP-glucose => UDP-glucuronate. UDP-glucose + H2O + 2 NAD+ <=> UDP-glucuronate + 2 NADH + 2 H+ (R00286, EC 1.1.1.22). Catalysed by UDPglucose 6-dehydrogenase: ywqF (C1703_15455).
- N-Acetyl-D-mannosamine 6-phosphate <=> N-Acetylneuraminate 9-phosphate. N-Acetylneuraminate 9-phosphate + Orthophosphate <=> N-Acetyl-D-mannosamine 6-phosphate + Phosphoenolpyruvate + H2O (R04435, EC 2.5.1.56). Catalysed by N-acetylneuraminate synthase: legI (C1703_24445).
- Sedoheptulose 7-phosphate <=> D-glycero-beta-D-manno-Heptose 7-phosphate (R05645, EC 5.3.1.28). Catalysed by D-sedoheptulose 7-phosphate isomerase: gmhA1 (C1703_00515), gmhA2 (C1703_31705).
- dTDP-glucose => dTDP-4-oxo-6-deoxy-D-glucose. dTDP-glucose <=> dTDP-4-oxo-6-deoxy-D-glucose + H2O (R06513, EC 4.2.1.46). Catalysed by dTDP-glucose 4,6-dehydratase: strE1 (C1703_00550), rfbB (C1703_31670), strE6 (C1703_37315).
- UDP-N-acetyl-alpha-D-glucosamine => UDP-N-acetyl-2-amino-2-deoxy-D-glucuronate. UDP-N-acetyl-alpha-D-glucosamine + 2 NAD+ + H2O <=> UDP-N-acetyl-2-amino-2-deoxy-D-glucuronate + 2 NADH + 2 H+ (R00421, EC 1.1.1.136). Catalysed by UDP-N-acetyl-D-glucosamine dehydrogenase: wbpA2 (C1703_21120), wbpA3 (C1703_23885).
- Sedoheptulose 7-phosphate <=> D-glycero-alpha-D-manno-Heptose 7-phosphate (R09769, EC 5.3.1.28). Catalysed by D-sedoheptulose 7-phosphate isomerase: gmhA1, gmhA2.
- N-Acetyl-D-mannosamine => N-Acetylneuraminate. N-Acetylneuraminate + Orthophosphate <=> N-Acetyl-D-mannosamine + Phosphoenolpyruvate + H2O (R01804, EC 2.5.1.56). Catalysed by N-acetylneuraminate synthase: legI.
- D-Mannose 1-phosphate <=> GDP-mannose. GTP + D-Mannose 1-phosphate <=> Diphosphate + GDP-mannose (R00885, EC 2.7.7.13). Catalysed by mannose-1-phosphate guanylyltransferase / phosphomannomutase: hddC1 (C1703_05465).
- N-Acetyl-alpha-D-glucosamine 1-phosphate => UDP-N-acetyl-alpha-D-glucosamine. UTP + N-Acetyl-alpha-D-glucosamine 1-phosphate <=> Diphosphate + UDP-N-acetyl-alpha-D-glucosamine (R00416, EC 2.7.7.23). Catalysed by bifunctional UDP-N-acetylglucosamine pyrophosphorylase / glucosamine-1-phosphate N-acetyltransferase: glmU (C1703_15860).

This pathway is O-Antigen nucleotide sugar biosynthesis - Streptomyces sp. Go-475.
KEGG pathway stpg00541
Class: Metabolism > Glycan biosynthesis and metabolism
